allWorkspace (diCenzo-Lab/011_2023_Soybean_FBA): Reactions with no subsystem (part 2 of 11)
Organism: an organism or community that the file does not name
1459 reactions and 5189 genes.

109. Leave R GDPKIN-RXN c (Leave_MNXR96119_c)
   Leave_ATP + Leave_GDP <=> Leave_ADP + Leave_GTP  (cytosol)
   Genes: Leave_GN7V-52215 or Leave_GN7V-56959

110. Leave R 4.1.1.32-RXN c (Leave_MNXR102487_c)
   Leave_GTP + Leave OXALACETIC ACID => Leave_CARBON-DIOXIDE + Leave_GDP + Leave_PHOSPHO-ENOL-PYRUVATE  (cytosol)
   Genes: Leave_GN7V-63099 or Leave_GN7V-44934 or Leave_GN7V-44890 or Leave_GN7V-58263 or Leave_GN7V-53393 or Leave_GN7V-66714

111. Leave R GDPREDUCT-RXN c (Leave_MNXR146322_c)
   Leave_GDP + Leave_Red-Thioredoxin => Leave_DGDP + Leave_Ox-Thioredoxin + Leave_WATER  (cytosol)

112. Leave R RXN-9944 c (Leave_MNXR153627_c)
   Leave_Ox-Thioredoxin + 2 Leave_PROTON + 2 Leave_Reduced-ferredoxins => 2 Leave_Oxidized-ferredoxins + Leave_Red-Thioredoxin  (cytosol)
   Genes: Leave_GN7V-66867 or Leave_GN7V-67232 or Leave_GN7V-52955 or Leave_GN7V-60871

113. Leave R RXN-12878 c (Leave_MNXR113463_c)
   Leave_GLT + 2 Leave_Oxidized-ferredoxins + Leave_WATER => Leave_2-KETOGLUTARATE + Leave_AMMONIUM + 2 Leave_PROTON + 2 Leave_Reduced-ferredoxins  (cytosol)
   Genes: Leave_GN7V-61857 or Leave_GN7V-43205

114. Leave R FLAVONADPREDUCT-RXN c (Leave_MNXR153577_c)
   Leave_NADP + Leave_PROTON + 2 Leave_Reduced-ferredoxins => Leave_NADPH + 2 Leave_Oxidized-ferredoxins  (cytosol)
   Genes: Leave_GN7V-42256 or Leave_GN7V-51716 or Leave_GN7V-52078

115. Leave R GLUTATHIONE-REDUCT-NADPH-RXN c (Leave_MNXR100098_c)
   Leave_NADPH + Leave_OXIDIZED-GLUTATHIONE + Leave_PROTON => 2 Leave_GLUTATHIONE + Leave_NADP  (cytosol)
   Genes: Leave_GN7V-65802 or Leave_GN7V-67290 or Leave_GN7V-43768 or Leave_GN7V-49552 or Leave_GN7V-51135 or Leave_GN7V-58185 or Leave_GN7V-60196

116. Leave R 1.8.5.1-RXN c (Leave_MNXR138490_c)
   2 Leave_GLUTATHIONE + Leave_L-DEHYDRO-ASCORBATE => Leave_ASCORBATE + Leave_OXIDIZED-GLUTATHIONE + Leave_PROTON  (cytosol)
   Genes: Leave_GN7V-48942 or Leave_GN7V-52337 or Leave_GN7V-63623 or Leave_GN7V-64803 or Leave_GN7V-65178 or Leave_GN7V-65483 or Leave_GN7V-65850 or Leave_GN7V-65899 or Leave_GN7V-66048 or Leave_GN7V-66098 or Leave_GN7V-66117 or Leave_GN7V-66372 or Leave_GN7V-66404 or Leave_GN7V-66953 or Leave_GN7V-67173 or Leave_GN7V-63573

117. Leave R RXN-12440 c (Leave_RXN-12440_c)
   Leave_ASCORBATE + Leave_HYDROGEN-PEROXIDE + Leave_PROTON => Leave_L-DEHYDRO-ASCORBATE + 2 Leave_WATER  (cytosol)
   Genes: Leave_GN7V-51371 or Leave_GN7V-66646 or Leave_GN7V-67004 or Leave_GN7V-66229 or Leave_GN7V-64993 or Leave_GN7V-57833 or Leave_GN7V-51428 or Leave_GN7V-51969 or Leave_GN7V-41889 or Leave_GN7V-53242 or Leave_GN7V-46867 or Leave_GN7V-66899 or Leave_GN7V-61834 or Leave_GN7V-41364 or Leave_GN7V-44035 or Leave_GN7V-59729 or Leave_GN7V-63811 or Leave_GN7V-56637

118. Leave R ALLANTOINASE-RXN c (Leave_MNXR107498_c)
   Leave_S-ALLANTOIN + Leave_WATER => Leave_ALLANTOATE + Leave_PROTON  (cytosol)
   Genes: Leave_GN7V-40679 or Leave_GN7V-50323 or Leave_GN7V-51072 or Leave_GN7V-52599

119. Leave R ARGININE--TRNA-LIGASE-RXN c (Leave_MNXR115706_c)
   Leave_ARG-tRNAs + Leave_ARG + Leave_ATP + Leave_PROTON => Leave_AMP + Leave_Charged-ARG-tRNAs + Leave_PPI  (cytosol)
   Genes: Leave_GN7V-44795 or Leave_GN7V-44963 or Leave_GN7V-54401 or Leave_GN7V-59835 or Leave_GN7V-60250

120. Leave R ASPARAGINE--TRNA-LIGASE-RXN c (Leave_MNXR115725_c)
   Leave_ASN-tRNAs + Leave_ASN + Leave_ATP + Leave_PROTON => Leave_AMP + Leave_Charged-ASN-tRNAs + Leave_PPI  (cytosol)
   Genes: Leave_GN7V-44784 or Leave_GN7V-46430 or Leave_GN7V-50064 or Leave_GN7V-50844 or Leave_GN7V-53892 or Leave_GN7V-56730 or Leave_GN7V-60809

121. Leave R ASPARTATE--TRNA-LIGASE-RXN c (Leave_MNXR115727_c)
   Leave_ASP-tRNAs + Leave_ATP + Leave_L-ASPARTATE + Leave_PROTON => Leave_AMP + Leave_Charged-ASP-tRNAs + Leave_PPI  (cytosol)
   Genes: Leave_GN7V-41292 or Leave_GN7V-41484 or Leave_GN7V-45004 or Leave_GN7V-53358

122. Leave R CYSTEINE--TRNA-LIGASE-RXN c (Leave_MNXR115795_c)
   Leave_ATP + Leave_CYS-tRNAs + Leave_CYS + Leave_PROTON => Leave_AMP + Leave_Charged-CYS-tRNAs + Leave_PPI  (cytosol)
   Genes: Leave_GN7V-43326 or Leave_GN7V-44131 or Leave_GN7V-44973 or Leave_GN7V-52360 or Leave_GN7V-55541

123. Leave R DCMP-DEAMINASE-RXN c (Leave_MNXR97185_c)
   Leave_DCMP + Leave_PROTON + Leave_WATER => Leave_AMMONIUM + Leave_DUMP  (cytosol)
   Genes: Leave_GN7V-48991 or Leave_GN7V-53292

124. Leave R FADSYN-RXN c (Leave_MNXR152888_c)
   Leave_ATP + Leave_FMN + Leave_PROTON => Leave_FAD + Leave_PPI  (cytosol)
   Genes: Leave_GN7V-49475 or Leave_GN7V-59117 or Leave_GN7V-61020 or Leave_GN7V-62896

125. Leave R GLURS-RXN c (Leave_MNXR115926_c)
   Leave_ATP + Leave_GLT-tRNAs + Leave_GLT + Leave_PROTON => Leave_AMP + Leave_Charged-GLT-tRNAs + Leave_PPI  (cytosol)
   Genes: Leave_GN7V-66667 or Leave_GN7V-40866 or Leave_GN7V-41380 or Leave_GN7V-50443 or Leave_GN7V-52622 or Leave_GN7V-61448

126. Leave R GLUTDECARBOX-RXN c (Leave_MNXR95942_c)
   Leave_GLT + Leave_PROTON => Leave_4-AMINO-BUTYRATE + Leave_CARBON-DIOXIDE  (cytosol)
   Genes: Leave_GN7V-47392 or Leave_GN7V-49994 or Leave_GN7V-51444 or Leave_GN7V-55649 or Leave_GN7V-57198 or Leave_GN7V-57590 or Leave_GN7V-59891 or Leave_GN7V-60531 or Leave_GN7V-62013 or Leave_GN7V-63409

127. Leave R GLYCINE--TRNA-LIGASE-RXN c (Leave_MNXR115938_c)
   Leave_ATP + Leave_GLY-tRNAs + Leave_GLY + Leave_PROTON => Leave_AMP + Leave_Charged-GLY-tRNAs + Leave_PPI  (cytosol)
   Genes: Leave_GN7V-50397 or Leave_GN7V-50708 or Leave_GN7V-51187 or Leave_GN7V-58389 or Leave_GN7V-62933

128. Leave R HISTIDINE--TRNA-LIGASE-RXN c (Leave_MNXR115961_c)
   Leave_ATP + Leave_HIS-tRNAs + Leave_HIS + Leave_PROTON => Leave_AMP + Leave_Charged-HIS-tRNAs + Leave_PPI  (cytosol)
   Genes: Leave_GN7V-66765 or Leave_GN7V-43783 or Leave_GN7V-44759 or Leave_GN7V-53710 or Leave_GN7V-60252

129. Leave R ICOSANOYL-COA-SYNTHASE-RXN-NADP c (Leave_ICOSANOYL-COA-SYNTHASE-RXN-NADP_c)
   Leave_MALONYL-COA + 2 Leave_NADPH + 3 Leave_PROTON + Leave_STEAROYL-COA => Leave_CARBON-DIOXIDE + Leave_CO-A + Leave_CPD-9965 + 2 Leave_NADP + Leave_WATER  (cytosol)
   Genes: Leave_GN7V-52410 or Leave_GN7V-64364 or Leave_GN7V-62654 or Leave_GN7V-47295 or Leave_GN7V-63250 or Leave_GN7V-62192 or Leave_GN7V-44162 or Leave_GN7V-48266 or Leave_GN7V-54198 or Leave_GN7V-54131 or Leave_GN7V-40991 or Leave_GN7V-52669 or Leave_GN7V-43123 or Leave_GN7V-52953 or Leave_GN7V-58706

130. Leave R ACETYL-COA-ACETYLTRANSFER-RXN c (Leave_MNXR95194_c)
   2 Leave_ACETYL-COA <=> Leave_ACETOACETYL-COA + Leave_CO-A  (cytosol)
   Genes: Leave_GN7V-51440 or Leave_GN7V-48250 or Leave_GN7V-47291 or Leave_GN7V-40728

131. Leave R ATP-CITRATE-PRO-S--LYASE-RXN c (Leave_MNXR95268_c)
   Leave_ATP + Leave_CIT + Leave_CO-A => Leave_ACETYL-COA + Leave_ADP + Leave OXALACETIC ACID + Leave_Pi  (cytosol)
   Genes: Leave_GN7V-40936 or Leave_GN7V-45274 or Leave_GN7V-48631 or Leave_GN7V-53058 or Leave_GN7V-53768 or Leave_GN7V-57385 or Leave_GN7V-58292 or Leave_GN7V-59896 or Leave_GN7V-60578 or Leave_GN7V-62431 or Leave_GN7V-63846

132. Leave R ACETYL-COA-CARBOXYLTRANSFER-RXN c (Leave_MNXR95219_c)
   Leave_ACETYL-COA + Leave_ATP + Leave_HCO3 => Leave_ADP + Leave_MALONYL-COA + Leave_PROTON + Leave_Pi  (cytosol)
   Genes: Leave_GN7V-45360 or Leave_GN7V-61331 or Leave_GN7V-48703 or Leave_GN7V-53174 or Leave_GN7V-42384 or Leave_GN7V-64177 or Leave_GN7V-63156 or Leave_GN7V-44892 or Leave_GN7V-62788 or Leave_GN7V-42756 or Leave_GN7V-54808 or Leave_GN7V-41209 or Leave_GN7V-58839 or Leave_GN7V-46696 or Leave_GN7V-64824 or Leave_GN7V-65108 or Leave_GN7V-66203 or Leave_GN7V-66686 or Leave_GN7V-66858 or Leave_GN7V-66982

133. Leave R ISOLEUCINE--TRNA-LIGASE-RXN c (Leave_MNXR115986_c)
   Leave_ATP + Leave_ILE-tRNAs + Leave_ILE + Leave_PROTON => Leave_AMP + Leave_Charged-ILE-tRNAs + Leave_PPI  (cytosol)
   Genes: Leave_GN7V-48913 or Leave_GN7V-49916 or Leave_GN7V-58753

134. Leave R L-XYLULOSE-REDUCTASE-RXN c (Leave_MNXR151768_c)
   Leave_NADP + Leave_XYLITOL <=> Leave_L-XYLULOSE + Leave_NADPH + Leave_PROTON  (cytosol)

135. Leave R LEUCINE--TRNA-LIGASE-RXN c (Leave_MNXR116020_c)
   Leave_ATP + Leave_LEU-tRNAs + Leave_LEU + Leave_PROTON => Leave_AMP + Leave_Charged-LEU-tRNAs + Leave_PPI  (cytosol)
   Genes: Leave_GN7V-41877 or Leave_GN7V-42788 or Leave_GN7V-50485 or Leave_GN7V-62679

136. Leave R LYSINE--TRNA-LIGASE-RXN c (Leave_MNXR116033_c)
   Leave_ATP + Leave_LYS-tRNAs + Leave_LYS + Leave_PROTON => Leave_AMP + Leave_Charged-LYS-tRNAs + Leave_PPI  (cytosol)
   Genes: Leave_GN7V-65711 or Leave_GN7V-42798 or Leave_GN7V-48695 or Leave_GN7V-49581 or Leave_GN7V-52649 or Leave_GN7V-54343 or Leave_GN7V-57604

137. Leave R MANNOSE-6-PHOSPHATE-6-REDUCTASE-RXN c (Leave_MNXR107190_c)
   Leave_MANNOSE-6P + Leave_NADPH + Leave_PROTON => Leave_MANNITOL-1P + Leave_NADP  (cytosol)
   Genes: Leave_GN7V-40862

138. Leave R GLU6PDEHYDROG-RXN c (Leave_MNXR153709_c)
   Leave_GLC-6-P + Leave_NADP => Leave_D-6-P-GLUCONO-DELTA-LACTONE + Leave_NADPH + Leave_PROTON  (cytosol)
   Genes: Leave_GN7V-45131 or Leave_GN7V-46335 or Leave_GN7V-47220 or Leave_GN7V-49684 or Leave_GN7V-53637 or Leave_GN7V-55001 or Leave_GN7V-57152 or Leave_GN7V-60757 or Leave_GN7V-61008 or Leave_GN7V-63790

139. Leave R P-PANTOCYSDECARB-RXN c (Leave_MNXR103098_c)
   Leave_PROTON + Leave_R-4-PHOSPHOPANTOTHENOYL-L-CYSTEINE => Leave_CARBON-DIOXIDE + Leave_PANTETHEINE-P  (cytosol)
   Genes: Leave_GN7V-49661 or Leave_GN7V-49902 or Leave_GN7V-51495 or Leave_GN7V-52287 or Leave_GN7V-53775 or Leave_GN7V-54281 or Leave_GN7V-57339 or Leave_GN7V-58019 or Leave_GN7V-63122

140. Leave R PANTEPADENYLYLTRAN-RXN c (Leave_MNXR95892_c)
   Leave_ATP + Leave_PANTETHEINE-P + Leave_PROTON => Leave_DEPHOSPHO-COA + Leave_PPI  (cytosol)
   Genes: Leave_GN7V-40612 or Leave_GN7V-48889

141. Leave R DEPHOSPHOCOAKIN-RXN c (Leave_MNXR97762_c)
   Leave_ATP + Leave_DEPHOSPHO-COA => Leave_ADP + Leave_CO-A + Leave_PROTON  (cytosol)
   Genes: Leave_GN7V-64202 or Leave_GN7V-46465 or Leave_GN7V-59842

142. Leave R RXN-12359 c (Leave_MNXR117497_c)
   Leave_ATP + Leave_CO-A + Leave_MALONATE => Leave_AMP + Leave_MALONYL-COA + Leave_PPI  (cytosol)

143. Leave R RXN-4703 c (Leave_MNXR110541_c)
   Leave_CPD-4563 + Leave_MALONYL-COA => Leave_CO-A + Leave_CPD-4564  (cytosol)
   Genes: Leave_GN7V-64511 or Leave_GN7V-52132 or Leave_GN7V-45443 or Leave_GN7V-57374 or Leave_GN7V-50962 or Leave_GN7V-50766 or Leave_GN7V-62573 or Leave_GN7V-56563 or Leave_GN7V-50484 or Leave_GN7V-55367 or Leave_GN7V-42965 or Leave_GN7V-41986 or Leave_GN7V-60524 or Leave_GN7V-59261

144. Leave R RXN-2621 c (Leave_MNXR111072_c)
   Leave_CAFFEOYLSHIKIMATE + Leave_CO-A => Leave_CAFFEOYL-COA + Leave_SHIKIMATE  (cytosol)
   Genes: Leave_GN7V-50252 or Leave_GN7V-49506 or Leave_GN7V-42143 or Leave_GN7V-65689 or Leave_GN7V-67106

145. Leave R 2.3.1.133-RXN c (Leave_MNXR107491_c)
   Leave_P-COUMAROYL-COA + Leave_SHIKIMATE => Leave_CO-A + Leave_CPD-412  (cytosol)
   Genes: Leave_GN7V-58092 or Leave_GN7V-57698 or Leave_GN7V-55372 or Leave_GN7V-50370 or Leave_GN7V-43990 or Leave_GN7V-64351 or Leave_GN7V-61876 or Leave_GN7V-49808 or Leave_GN7V-56075 or Leave_GN7V-55278 or Leave_GN7V-60590 or Leave_GN7V-42848 or Leave_GN7V-44519 or Leave_GN7V-53575 or Leave_GN7V-41728 or Leave_GN7V-41140 or Leave_GN7V-52180 or Leave_GN7V-63044 or Leave_GN7V-44942 or Leave_GN7V-56656 or Leave_GN7V-52217 or Leave_GN7V-44461 or Leave_GN7V-56294 or Leave_GN7V-43907 or Leave_GN7V-55858 or Leave_GN7V-49708 or Leave_GN7V-43366 or Leave_GN7V-42892 or Leave_GN7V-54892 or Leave_GN7V-63725 or Leave_GN7V-41725 or Leave_GN7V-47742 or Leave_GN7V-59236 or Leave_GN7V-61678 or Leave_GN7V-40812 or Leave_GN7V-40809 or Leave_GN7V-52789 or Leave_GN7V-52687 or Leave_GN7V-52645 or Leave_GN7V-64695 or Leave_GN7V-65136 or Leave_GN7V-65910

146. Leave R RXN-9673 c (Leave_MNXR153483_c)
   Leave_ATP + Leave_CO-A + Leave LINOLEIC ACID => Leave_AMP + Leave_CPD-18 + Leave_PPI  (cytosol)
   Genes: Leave_GN7V-51331 or Leave_GN7V-48028 or Leave_GN7V-52688 or Leave_GN7V-58343 or Leave_GN7V-57995 or Leave_GN7V-45792 or Leave_GN7V-61015 or Leave_GN7V-61007 or Leave_GN7V-63308 or Leave_GN7V-45248 or Leave_GN7V-40555 or Leave_GN7V-62471 or Leave_GN7V-57004 or Leave_GN7V-61622 or Leave_GN7V-43315 or Leave_GN7V-61192 or Leave_GN7V-48963 or Leave_GN7V-54956 or Leave_GN7V-54676 or Leave_GN7V-60843 or Leave_GN7V-47917 or Leave_GN7V-52733 or Leave_GN7V-46633 or Leave_GN7V-44901 or Leave_GN7V-61534 or Leave_GN7V-40702 or Leave_GN7V-64806

147. Leave R LINOLEOYL-RXN c (Leave_MNXR153475_c)
   Leave_CPD-18 + Leave_WATER => Leave_CO-A + Leave LINOLEIC ACID + Leave_PROTON  (cytosol)
   Genes: Leave_GN7V-55786 or Leave_GN7V-44109

148. Leave R Stearate ACT c (Leave_Stearate_ACT_c)
   Leave_ATP + Leave_CO-A + Leave STEARIC ACID => Leave_AMP + Leave_PPI + Leave_STEAROYL-COA  (cytosol)

149. Leave R PEPDEPHOS-RXN c (Leave_MNXR103371_c)
   Leave_ADP + Leave_PHOSPHO-ENOL-PYRUVATE + Leave_PROTON => Leave_ATP + Leave_PYRUVATE  (cytosol)
   Genes: Leave_GN7V-61371 or Leave_GN7V-45782 or Leave_GN7V-57101 or Leave_GN7V-60279 or Leave_GN7V-62821 or Leave_GN7V-56812 or Leave_GN7V-44387 or Leave_GN7V-55915 or Leave_GN7V-61721 or Leave_GN7V-49766 or Leave_GN7V-59270 or Leave_GN7V-43480 or Leave_GN7V-49119 or Leave_GN7V-61073 or Leave_GN7V-53913 or Leave_GN7V-48333 or Leave_GN7V-42312 or Leave_GN7V-60240 or Leave_GN7V-54240 or Leave_GN7V-53932 or Leave_GN7V-44234 or Leave_GN7V-47703 or Leave_GN7V-59698 or Leave_GN7V-47290 or Leave_GN7V-62456 or Leave_GN7V-41536 or Leave_GN7V-53109 or Leave_GN7V-52693 or Leave_GN7V-46462 or Leave_GN7V-66392 or Leave_GN7V-66640

150. Leave R ALANINE-AMINOTRANSFERASE-RXN c (Leave_MNXR95698_c)
   Leave_2-KETOGLUTARATE + Leave_L-ALPHA-ALANINE <=> Leave_GLT + Leave_PYRUVATE  (cytosol)
   Genes: Leave_GN7V-46060 or Leave_GN7V-51425 or Leave_GN7V-59124 or Leave_GN7V-53081 or Leave_GN7V-64082 or Leave_GN7V-42853

151. Leave R RXN-6161 c (Leave_MNXR103379_c)
   Leave_PROTON + Leave_PYRUVATE => Leave_ACETALD + Leave_CARBON-DIOXIDE  (cytosol)

152. Leave R RXN0-3962 c (Leave_MNXR95750_c)
   Leave_ACETALD + Leave_NADP + Leave_WATER => Leave_ACET + Leave_NADPH + 2 Leave_PROTON  (cytosol)

153. Leave R PHENYLALANINE--TRNA-LIGASE-RXN c (Leave_MNXR116123_c)
   Leave_ATP + Leave_PHE-tRNAs + Leave_PHE + Leave_PROTON => Leave_AMP + Leave_Charged-PHE-tRNAs + Leave_PPI  (cytosol)
   Genes: Leave_GN7V-44048 or Leave_GN7V-49842 or Leave_GN7V-52330 or Leave_GN7V-53020 or Leave_GN7V-53098 or Leave_GN7V-53805 or Leave_GN7V-60526 or Leave_GN7V-61170 or Leave_GN7V-63865

154. Leave R PROLINE-MULTI c (Leave_PROLINE-MULTI_c)
   Leave_ATP + Leave_GLT + Leave_NADPH + Leave_PROTON => Leave_ADP + Leave L-GLUTAMATE GAMMA-SEMIALDEHYDE + Leave_NADP + Leave_Pi  (cytosol)

155. Leave R SPONTPRO-RXN c (Leave_MNXR153703_c)
   Leave L-DELTA1-PYRROLINE 5-CARBOXYLATE + Leave_PROTON + Leave_WATER <=> Leave L-GLUTAMATE GAMMA-SEMIALDEHYDE  (cytosol)

156. Leave R MALIC-NADP-RXN c (Leave_MNXR101443_c)
   Leave_MAL + Leave_NADP => Leave_CARBON-DIOXIDE + Leave_NADPH + Leave_PYRUVATE  (cytosol)
   Genes: Leave_GN7V-66052 or Leave_GN7V-42245 or Leave_GN7V-44256 or Leave_GN7V-51054 or Leave_GN7V-52713 or Leave_GN7V-53121 or Leave_GN7V-54579 or Leave_GN7V-54855 or Leave_GN7V-56733 or Leave_GN7V-57208 or Leave_GN7V-57420 or Leave_GN7V-58296 or Leave_GN7V-62030 or Leave_GN7V-63610

157. Leave R SERINE--PYRUVATE-AMINOTRANSFERASE-RXN c (Leave_MNXR104504_c)
   Leave_PYRUVATE + Leave_SER <=> Leave_L-ALPHA-ALANINE + Leave_OH-PYR  (cytosol)
   Genes: Leave_GN7V-59731 or Leave_GN7V-45255 or Leave_GN7V-56967

158. TSR_L-ALPHA-ALANINE
   0.25 Leave_ATP + Leave_L-ALPHA-ALANINE + 0.25 Root_ATP => 0.25 Leave_ADP + 0.25 Leave_PROTON + 0.25 Leave_Pi + 0.25 Root_ADP + Root_L-ALPHA-ALANINE + 0.25 Root_PROTON + 0.25 Root_Pi  (cytosol)

159. Leave R PYRROLINECARBREDUCT-RXN-NADP c (Leave_PYRROLINECARBREDUCT-RXN-NADP_c)
   Leave L-DELTA1-PYRROLINE 5-CARBOXYLATE + Leave_NADPH + 2 Leave_PROTON => Leave_NADP + Leave_PRO  (cytosol)
   Genes: Leave_GN7V-47126 or Leave_GN7V-56268

160. TSR_PRO
   0.25 Leave_ATP + Leave_PRO + 0.25 Root_ATP => 0.25 Leave_ADP + 0.25 Leave_PROTON + 0.25 Leave_Pi + 0.25 Root_ADP + 0.25 Root_PROTON + Root_PRO + 0.25 Root_Pi  (cytosol)

161. Leave R RIBOFLAVIN-SYN-RXN c (Leave_MNXR146235_c)
   2 Leave_DIMETHYL-D-RIBITYL-LUMAZINE + Leave_PROTON => Leave_AMINO-RIBOSYLAMINO-1H-3H-PYR-DIONE + Leave_RIBOFLAVIN  (cytosol)
   Genes: Leave_GN7V-47520

162. Leave R RIBOFLAVINKIN-RXN c (Leave_MNXR146233_c)
   Leave_ATP + Leave_RIBOFLAVIN => Leave_ADP + Leave_FMN + Leave_PROTON  (cytosol)
   Genes: Leave_GN7V-66200 or Leave_GN7V-43474 or Leave_GN7V-48160 or Leave_GN7V-49717 or Leave_GN7V-52331

163. Leave R RIBOFLAVINSYNDEAM-RXN c (Leave_MNXR97430_c)
   Leave_DIAMINO-OH-PHOSPHORIBOSYLAMINO-PYR + Leave_PROTON + Leave_WATER => Leave_AMMONIUM + Leave_CPD-602  (cytosol)
   Genes: Leave_GN7V-53103 or Leave_GN7V-55057

164. Leave R RIBOFLAVINSYNREDUC-RXN c (Leave_MNXR95898_c)
   Leave_CPD-602 + Leave_NADPH + Leave_PROTON => Leave_CPD-1086 + Leave_NADP  (cytosol)
   Genes: Leave_GN7V-58097 or Leave_GN7V-55881

165. Leave R RIBOPHOSPHAT-RXN c (Leave_MNXR96145_c)
   Leave_CPD-1086 + Leave_WATER => Leave_AMINO-RIBOSYLAMINO-1H-3H-PYR-DIONE + Leave_Pi  (cytosol)

166. Leave R LUMAZINESYN-RXN c (Leave_MNXR151180_c)
   Leave_AMINO-RIBOSYLAMINO-1H-3H-PYR-DIONE + Leave_DIHYDROXY-BUTANONE-P => Leave_DIMETHYL-D-RIBITYL-LUMAZINE + Leave_PROTON + Leave_Pi + 2 Leave_WATER  (cytosol)
   Genes: Leave_GN7V-53471

167. Leave R RXN-1101 c (Leave_MNXR107089_c)
   Leave_NADPH + Leave_P-COUMAROYL-COA + Leave_PROTON => Leave_CO-A + Leave_COUMARALDEHYDE + Leave_NADP  (cytosol)

168. Leave R RXN-1102 c (Leave_MNXR111074_c)
   Leave_COUMARALDEHYDE + Leave_NADPH + Leave_PROTON => Leave_COUMARYL-ALCOHOL + Leave_NADP  (cytosol)

169. Leave R METHYLENETHFDEHYDROG-NADP-RXN c (Leave_MNXR116057_c)
   Leave_METHYLENE-THF + Leave_NADP => Leave_5-10-METHENYL-THF + Leave_NADPH  (cytosol)
   Genes: Leave_GN7V-54231 or Leave_GN7V-63140 or Leave_GN7V-48615 or Leave_GN7V-54620 or Leave_GN7V-60292 or Leave_GN7V-53465 or Leave_GN7V-47234 or Leave_GN7V-53150

170. Leave R METHENYLTHFCYCLOHYDRO-RXN c (Leave_MNXR116053_c)
   Leave_5-10-METHENYL-THF + Leave_WATER => Leave_10-FORMYL-THF + Leave_PROTON  (cytosol)
   Genes: Leave_GN7V-63140 or Leave_GN7V-60292 or Leave_GN7V-54620 or Leave_GN7V-54231 or Leave_GN7V-53465 or Leave_GN7V-53150 or Leave_GN7V-48615 or Leave_GN7V-47234 or Leave_GN7V-47234 or Leave_GN7V-48615 or Leave_GN7V-53150 or Leave_GN7V-53465 or Leave_GN7V-54231 or Leave_GN7V-54620 or Leave_GN7V-60292 or Leave_GN7V-63140

171. Leave R RXN-1103 c (Leave_MNXR116661_c)
   Leave_COUMARATE + Leave_NADPH + Leave_OXYGEN-MOLECULE + Leave_PROTON => Leave_CPD-676 + Leave_NADP + Leave_WATER  (cytosol)

172. Leave R AMINOBUTDEHYDROG-RXN c (Leave_MNXR95191_c)
   Leave_4-AMINO-BUTYRALDEHYDE + Leave_NAD + Leave_WATER => Leave_4-AMINO-BUTYRATE + Leave_NADH + 2 Leave_PROTON  (cytosol)
   Genes: Leave_GN7V-64493 or Leave_GN7V-50376 or Leave_GN7V-48797

173. Leave R RXN-7979-NAD c (Leave_RXN-7979-NAD_c)
   Leave_CPD1F-131 + Leave_NADH + Leave_OXYGEN-MOLECULE + Leave_PROTON => Leave_CPD1F-133 + Leave_NAD + Leave_WATER  (cytosol)
   Genes: Leave_GN7V-65084 or Leave_GN7V-65254 or Leave_GN7V-40637 or Leave_GN7V-42136 or Leave_GN7V-52084 or Leave_GN7V-52462 or Leave_GN7V-52835 or Leave_GN7V-55112 or Leave_GN7V-55376 or Leave_GN7V-55781 or Leave_GN7V-59812 or Leave_GN7V-62904 or Leave_GN7V-64166

174. Leave R APYRASE-RXN c (Leave_MNXR96128_c)
   Leave_ATP + 2 Leave_WATER => Leave_AMP + 2 Leave_PROTON + 2 Leave_Pi  (cytosol)
   Genes: Leave_GN7V-45860 or Leave_GN7V-61299 or Leave_GN7V-61016 or Leave_GN7V-63180 or Leave_GN7V-52817 or Leave_GN7V-43746 or Leave_GN7V-52917

175. Leave R RXN-1106 c (Leave_MNXR107366_c)
   Leave_FERULOYL-COA + Leave_NADPH + Leave_PROTON => Leave_CO-A + Leave_CONIFERYL-ALDEHYDE + Leave_NADP  (cytosol)
   Genes: Leave_GN7V-64188

176. Leave R RXN-6382-NADP c (Leave_RXN-6382-NADP_c)
   Leave_CPD-6082 + Leave_NADP + Leave_WATER => Leave_B-ALANINE + Leave_NADPH + 2 Leave_PROTON  (cytosol)

177. Leave R RXN-1125 c (Leave_MNXR108526_c)
   Leave_NADPH + Leave_PROTON + Leave_SINAPALDEHYDE => Leave_NADP + Leave_SINAPYL-ALCOHOL  (cytosol)

178. Leave R RXN-8772 c (Leave_MNXR107158_c)
   Leave_L-ARABINOSE + Leave_NADPH + Leave_PROTON <=> Leave_L-ARABITOL + Leave_NADP  (cytosol)

179. Leave R RXN-8773 c (Leave_MNXR146763_c)
   Leave_NADP + Leave_XYLITOL <=> Leave_D-Xylopyranose + Leave_NADPH + Leave_PROTON  (cytosol)

180. Leave R RXN-1142 c (Leave_MNXR149633_c)
   Leave_CONIFERYL-ALDEHYDE + Leave_NADPH + Leave_OXYGEN-MOLECULE + Leave_PROTON => Leave_5-HYDROXY-CONIFERALDEHYDE + Leave_NADP + Leave_WATER  (cytosol)
   Genes: Leave_GN7V-58822 or Leave_GN7V-50977 or Leave_GN7V-59826 or Leave_GN7V-62059 or Leave_GN7V-51657 or Leave_GN7V-62403 or Leave_GN7V-55351 or Leave_GN7V-53872 or Leave_GN7V-49962 or Leave_GN7V-50513

181. Leave R ASNSYNB-RXN c (Leave_MNXR153021_c)
   Leave_ATP + Leave_GLN + Leave_L-ASPARTATE + Leave_WATER => Leave_AMP + Leave_ASN + Leave_GLT + Leave_PPI + Leave_PROTON  (cytosol)
   Genes: Leave_GN7V-64627 or Leave_GN7V-65032 or Leave_GN7V-45656 or Leave_GN7V-47939 or Leave_GN7V-52289 or Leave_GN7V-53237 or Leave_GN7V-56809 or Leave_GN7V-60301 or Leave_GN7V-62859

182. TSR_ASN
   Leave_ASN + 0.25 Leave_ATP + 0.25 Root_ATP => 0.25 Leave_ADP + 0.25 Leave_PROTON + 0.25 Leave_Pi + 0.25 Root_ADP + Root_ASN + 0.25 Root_PROTON + 0.25 Root_Pi  (cytosol)

183. Leave R RXN-11654 c (Leave_RXN-11654_c)
   Leave_CONIFERYL-ALDEHYDE + Leave_NADPH + Leave_PROTON => Leave_CONIFERYL-ALCOHOL + Leave_NADP  (cytosol)
   Genes: Leave_GN7V-46431 or Leave_GN7V-62970 or Leave_GN7V-55687 or Leave_GN7V-54735 or Leave_GN7V-54384 or Leave_GN7V-41932

184. Leave R RXN-9952 c (Leave_MNXR100389_c)
   Leave_CPD-2961 + Leave_NADP => Leave_CARBON-DIOXIDE + Leave_NADPH + Leave_RIBULOSE-5P  (cytosol)
   Genes: Leave_GN7V-49806 or Leave_GN7V-62523 or Leave_GN7V-52307 or Leave_GN7V-43181 or Leave_GN7V-41617

185. Leave R DIOHBUTANONEPSYN-RXN c (Leave_MNXR97178_c)
   Leave_RIBULOSE-5P => Leave_DIHYDROXY-BUTANONE-P + Leave_FORMATE + Leave_PROTON  (cytosol)
   Genes: Leave_GN7V-48339 or Leave_GN7V-48704 or Leave_GN7V-59525 or Leave_GN7V-44009 or Leave_GN7V-46614 or Leave_GN7V-64257 or Leave_GN7V-63317

186. Leave R RXN-13185 c (Leave_MNXR140310_c)
   2 Leave_ASCORBATE + Leave_CPD1F-133 + 2 Leave_PROTON => Leave_CPD1F-130 + 2 Leave_L-DEHYDRO-ASCORBATE + 2 Leave_WATER  (cytosol)
   Genes: Leave_GN7V-65985 or Leave_GN7V-66458 or Leave_GN7V-49579 or Leave_GN7V-62943

187. Leave R DCTP-PYROPHOSPHATASE-RXN c (Leave_MNXR97203_c)
   Leave_DCTP + Leave_WATER => Leave_DCMP + Leave_PPI + Leave_PROTON  (cytosol)
   Genes: Leave_GN7V-66866 or Leave_GN7V-48490 or Leave_GN7V-50999 or Leave_GN7V-53381 or Leave_GN7V-57829 or Leave_GN7V-58275 or Leave_GN7V-60236 or Leave_GN7V-61116

188. Leave R RXN-13193-NADP c (Leave_RXN-13193-NADP_c)
   Leave_CPD1F-130 + 2 Leave_NADPH + 2 Leave_OXYGEN-MOLECULE + 2 Leave_PROTON => Leave_CPD1F-133 + 2 Leave_NADP + 2 Leave_WATER  (cytosol)
   Genes: Leave_GN7V-65084 or Leave_GN7V-65254 or Leave_GN7V-64166 or Leave_GN7V-55112 or Leave_GN7V-52835 or Leave_GN7V-40637 or Leave_GN7V-42136 or Leave_GN7V-52084 or Leave_GN7V-52462 or Leave_GN7V-55376 or Leave_GN7V-55781 or Leave_GN7V-59812 or Leave_GN7V-62904

189. Leave R DUTP-PYROP-RXN c (Leave_MNXR97822_c)
   Leave_DUTP + Leave_WATER => Leave_DUMP + Leave_PPI + Leave_PROTON  (cytosol)
   Genes: Leave_GN7V-45724 or Leave_GN7V-64092

190. Leave R RXN-15123 c (Leave_MNXR114398_c)
   Leave_CPD-16013 + Leave_PROTON + Leave_WATER => Leave_2-OXOBUTANOATE + Leave_AMMONIUM  (cytosol)

191. Leave R RXN-15127 c (Leave_MNXR114399_c)
   Leave_CPD-16015 + Leave_PROTON + Leave_WATER => Leave_AMMONIUM + Leave_PYRUVATE  (cytosol)
   Genes: Leave_GN7V-64685 or Leave_GN7V-65708 or Leave_GN7V-65952 or Leave_GN7V-66224

192. Leave R RXN-2581 c (Leave_MNXR149637_c)
   Leave_CPD-412 + Leave_NADPH + Leave_OXYGEN-MOLECULE + Leave_PROTON => Leave_CAFFEOYLSHIKIMATE + Leave_NADP + Leave_WATER  (cytosol)

193. Leave R F16BDEPHOS-RXN c (Leave_MNXR153098_c)
   Leave_FRUCTOSE-16-DIPHOSPHATE + Leave_WATER => Leave_FRUCTOSE-6P + Leave_Pi  (cytosol)
   Genes: Leave_GN7V-43841 or Leave_GN7V-49780 or Leave_GN7V-49814 or Leave_GN7V-52888 or Leave_GN7V-54730 or Leave_GN7V-62771 or Leave_GN7V-62893 or Leave_GN7V-63361 or Leave_GN7V-63932

194. Leave R 6PFRUCTPHOS-RXN c (Leave_MNXR145952_c)
   Leave_ATP + Leave_FRUCTOSE-6P => Leave_ADP + Leave_FRUCTOSE-16-DIPHOSPHATE + Leave_PROTON  (cytosol)
   Genes: Leave_GN7V-65207 or Leave_GN7V-65792 or Leave_GN7V-66059 or Leave_GN7V-66538 or Leave_GN7V-66593 or Leave_GN7V-66703 or Leave_GN7V-42242 or Leave_GN7V-44356 or Leave_GN7V-45920 or Leave_GN7V-46025 or Leave_GN7V-46497 or Leave_GN7V-46717 or Leave_GN7V-47824 or Leave_GN7V-48632 or Leave_GN7V-50393 or Leave_GN7V-52061 or Leave_GN7V-52451 or Leave_GN7V-52576 or Leave_GN7V-52637 or Leave_GN7V-55844 or Leave_GN7V-56956 or Leave_GN7V-58595 or Leave_GN7V-62507

195. Leave R RXN-3521 c (Leave_MNXR139712_c)
   2 Leave_ASCORBATE + Leave_HYDROGEN-PEROXIDE + 2 Leave_PROTON => 2 Leave_CPD-318 + 2 Leave_WATER  (cytosol)
   Genes: Leave_GN7V-64993 or Leave_GN7V-66229 or Leave_GN7V-66646 or Leave_GN7V-66899 or Leave_GN7V-67004 or Leave_GN7V-41364 or Leave_GN7V-41889 or Leave_GN7V-44035 or Leave_GN7V-46867 or Leave_GN7V-51371 or Leave_GN7V-51428 or Leave_GN7V-51969 or Leave_GN7V-53242 or Leave_GN7V-56637 or Leave_GN7V-57833 or Leave_GN7V-59729 or Leave_GN7V-61834 or Leave_GN7V-63811

196. Leave R RXN-3522 c (Leave_RXN-3522_c)
   2 Leave_CPD-318 + Leave_NADPH => 2 Leave_ASCORBATE + Leave_NADP + Leave_PROTON  (cytosol)
   Genes: Leave_GN7V-44811 or Leave_GN7V-50498

197. Leave R RXN-15598 c (Leave_MNXR140566_c)
   Leave_ASCORBATE + Leave_IRON(III) => Leave_CPD-318 + Leave_IRON(II)  (cytosol)
   Genes: Leave_GN7V-64707 or Leave_GN7V-64928 or Leave_GN7V-65229 or Leave_GN7V-65497 or Leave_GN7V-65854 or Leave_GN7V-65857 or Leave_GN7V-66020 or Leave_GN7V-66801 or Leave_GN7V-67016 or Leave_GN7V-67167 or Leave_GN7V-67188

198. Leave R RXN-12541 c (Leave_MNXR117620_c)
   2 Leave_IRON(II) + 2 Leave_OXYGEN-MOLECULE => 2 Leave_IRON(III) + 2 Leave_SUPER-OXIDE  (cytosol)

199. Leave R SUPEROX-DISMUT-RXN c (Leave_MNXR104498_c)
   2 Leave_PROTON + 2 Leave_SUPER-OXIDE => Leave_HYDROGEN-PEROXIDE + Leave_OXYGEN-MOLECULE  (cytosol)
   Genes: Leave_GN7V-44609 or Leave_GN7V-45494 or Leave_GN7V-46596 or Leave_GN7V-47450 or Leave_GN7V-48220 or Leave_GN7V-53680 or Leave_GN7V-56310 or Leave_GN7V-56419 or Leave_GN7V-58175 or Leave_GN7V-59212 or Leave_GN7V-60028 or Leave_GN7V-60793 or Leave_GN7V-63353

200. Leave R FESGSHTHIO-RXN c (Leave_MNXR115876_c)
   Leave_CPD-11281 + Leave_OXYGEN-MOLECULE + Leave_WATER => Leave_GLUTATHIONE + 2 Leave_PROTON + Leave_SO3  (cytosol)
   Genes: Leave_GN7V-55258 or Leave_GN7V-50524

201. Leave R RXN-3541 c (Leave_MNXR140743_c)
   4 Leave_ASCORBATE + Leave_OXYGEN-MOLECULE + 4 Leave_PROTON => 4 Leave_CPD-318 + 2 Leave_WATER  (cytosol)
   Genes: Leave_GN7V-57447 or Leave_GN7V-64865 or Leave_GN7V-65132 or Leave_GN7V-65763 or Leave_GN7V-67081 or Leave_GN7V-41165 or Leave_GN7V-43327 or Leave_GN7V-44413 or Leave_GN7V-44943 or Leave_GN7V-46078 or Leave_GN7V-46284 or Leave_GN7V-46719 or Leave_GN7V-46888 or Leave_GN7V-47961 or Leave_GN7V-48323 or Leave_GN7V-50015 or Leave_GN7V-50126 or Leave_GN7V-50339 or Leave_GN7V-50827 or Leave_GN7V-51494 or Leave_GN7V-54886 or Leave_GN7V-56941 or Leave_GN7V-57451 or Leave_GN7V-58255 or Leave_GN7V-58366 or Leave_GN7V-58802 or Leave_GN7V-59112 or Leave_GN7V-59662 or Leave_GN7V-60330 or Leave_GN7V-61726 or Leave_GN7V-62304

202. Leave R FUMHYDR-RXN c (Leave_MNXR99705_c)
   Leave_FUM + Leave_WATER => Leave_MAL  (cytosol)
   Genes: Leave_GN7V-66579 or Leave_GN7V-57502 or Leave_GN7V-60779 or Leave_GN7V-63142

203. Leave R GLUCOSE-6-PHOSPHATASE-RXN c (Leave_GLUCOSE-6-PHOSPHATASE-RXN_c)
   Leave_GLC-6-P + Leave_WATER => Leave_GLC + Leave_Pi  (cytosol)
   Genes: Leave_GN7V-42958

204. Leave R ALDOSE-1-EPIMERASE-RXN c (Leave_MNXR107082_c)
   Leave_ALPHA-GLUCOSE <=> Leave_GLC  (cytosol)
   Genes: Leave_GN7V-45980 or Leave_GN7V-45849 or Leave_GN7V-51746 or Leave_GN7V-45616 or Leave_GN7V-61396 or Leave_GN7V-50779 or Leave_GN7V-56849 or Leave_GN7V-44663 or Leave_GN7V-47563 or Leave_GN7V-51415 or Leave_GN7V-42235

205. Leave R GLUCISOM-RXN c (Leave_MNXR146757_c)
   Leave_GLC <=> Leave_FRU  (cytosol)

206. Leave R SUCROSE-SYNTHASE-RXN c (Leave_MNXR144168_c)
   Leave_FRU + Leave_UDP-GLUCOSE <=> Leave_PROTON + Leave_SUCROSE + Leave_UDP  (cytosol)
   Genes: Leave_GN7V-40536 or Leave_GN7V-45788 or Leave_GN7V-52256 or Leave_GN7V-53194 or Leave_GN7V-56389 or Leave_GN7V-58245 or Leave_GN7V-60190 or Leave_GN7V-60612 or Leave_GN7V-60904

207. Leave R 2.4.1.82-RXN c (Leave_MNXR152909_c)
   Leave_CPD-458 + Leave_SUCROSE => Leave_CPD-1099 + Leave_MYO-INOSITOL  (cytosol)
   Genes: Leave_GN7V-44713 or Leave_GN7V-56735 or Leave_GN7V-58657 or Leave_GN7V-54089 or Leave_GN7V-56545 or Leave_GN7V-55550 or Leave_GN7V-48268 or Leave_GN7V-53410 or Leave_GN7V-48532 or Leave_GN7V-53469 or Leave_GN7V-52423 or Leave_GN7V-60720 or Leave_GN7V-58740

208. Leave R 2.4.1.123-RXN c (Leave_MNXR145276_c)
   Leave_CPD-14553 + Leave_MYO-INOSITOL => Leave_CPD-458 + Leave_PROTON + Leave_UDP  (cytosol)
   Genes: Leave_GN7V-41491 or Leave_GN7V-54639 or Leave_GN7V-56099 or Leave_GN7V-57058 or Leave_GN7V-58483 or Leave_GN7V-62267 or Leave_G-9692

209. Leave R UDPKIN-RXN c (Leave_MNXR101935_c)
   Leave_ATP + Leave_UDP => Leave_ADP + Leave_UTP  (cytosol)
   Genes: Leave_GN7V-52215 or Leave_GN7V-45814 or Leave_GN7V-63860 or Leave_GN7V-56959

210. Leave R RXN-7401 c (Leave_MNXR151320_c)
   Leave_CPD-1825 + Leave_PROTON + Leave_UTP => Leave_CPD-12513 + Leave_PPI  (cytosol)
   Genes: Leave_GN7V-61156 or Leave_GN7V-58655

211. Leave R UDP-ARABINOSE-4-EPIMERASE-RXN c (Leave_MNXR151394_c)
   Leave_CPD-12513 <=> Leave_UDP-D-XYLOSE  (cytosol)
   Genes: Leave_GN7V-51861 or Leave_GN7V-44486 or Leave_GN7V-48770 or Leave_GN7V-63619 or Leave_GN7V-53848 or Leave_GN7V-48594 or Leave_GN7V-64964

212. Leave R RXN-9104 c (Leave_RXN-9104_c)
   Leave_UDP-D-XYLOSE => Leave_PROTON + Leave_UDP + Leave_XYLAN  (cytosol)
   Genes: Leave_GN7V-45341 or Leave_GN7V-44736 or Leave_GN7V-60189 or Leave_GN7V-44189 or Leave_GN7V-56954 or Leave_GN7V-61783 or Leave_GN7V-51438 or Leave_GN7V-59602 or Leave_GN7V-50637 or Leave_GN7V-53323 or Leave_GN7V-52832 or Leave_GN7V-45176 or Leave_GN7V-44174 or Leave_GN7V-64639 or Leave_GN7V-64750 or Leave_GN7V-64851 or Leave_GN7V-65515 or Leave_GN7V-65524 or Leave_GN7V-66314 or Leave_GN7V-66429 or Leave_GN7V-66550 or Leave_GN7V-66721 or Leave_GN7V-66723 or Leave_GN7V-67063 or Leave_GN7V-47195

213. Leave R UDPREDUCT-RXN c (Leave_MNXR146334_c)
   Leave_Red-Thioredoxin + Leave_UDP => Leave_DUDP + Leave_Ox-Thioredoxin + Leave_WATER  (cytosol)

214. Leave R THIOREDOXIN-REDUCT-NADPH-RXN c (Leave_MNXR146528_c)
   Leave_NADPH + Leave_Ox-Thioredoxin + Leave_PROTON => Leave_NADP + Leave_Red-Thioredoxin  (cytosol)
   Genes: Leave_GN7V-64635 or Leave_GN7V-64636 or Leave_GN7V-64666 or Leave_GN7V-64676 or Leave_GN7V-64686 or Leave_GN7V-64719 or Leave_GN7V-64796 or Leave_GN7V-64841 or Leave_GN7V-64945 or Leave_GN7V-64950 or Leave_GN7V-64988 or Leave_GN7V-65030 or Leave_GN7V-65094 or Leave_GN7V-65101 or Leave_GN7V-65148 or Leave_GN7V-65172 or Leave_GN7V-65214 or Leave_GN7V-65273 or Leave_GN7V-65547 or Leave_GN7V-65633 or Leave_GN7V-65636 or Leave_GN7V-65643 or Leave_GN7V-65802 or Leave_GN7V-65932 or Leave_GN7V-66185 or Leave_GN7V-66237 or Leave_GN7V-66247 or Leave_GN7V-66304 or Leave_GN7V-66342 or Leave_GN7V-66343 or Leave_GN7V-66425 or Leave_GN7V-66467 or Leave_GN7V-66568 or Leave_GN7V-66581 or Leave_GN7V-66756 or Leave_GN7V-66969 or Leave_GN7V-66972 or Leave_GN7V-66975 or Leave_GN7V-66977 or Leave_GN7V-66980 or Leave_GN7V-67137 or Leave_GN7V-67183 or Leave_GN7V-67243 or Leave_GN7V-67259 or Leave_GN7V-67285 or Leave_GN7V-49442 or Leave_GN7V-55616 or Leave_GN7V-58351 or Leave_GN7V-63644 or Leave_GN7V-64289

215. Leave R CDPREDUCT-RXN c (Leave_MNXR146328_c)
   Leave_CDP + Leave_Red-Thioredoxin => Leave_DCDP + Leave_Ox-Thioredoxin + Leave_WATER  (cytosol)

216. Leave R GLUTAMIN-RXN c (Leave_MNXR100030_c)
   Leave_GLN + Leave_WATER => Leave_AMMONIUM + Leave_GLT  (cytosol)
   Genes: Leave_GN7V-62829 or Leave_GN7V-62090 or Leave_GN7V-61857 or Leave_GN7V-43205 or Leave_GN7V-64537 or Leave_GN7V-64627 or Leave_GN7V-65032 or Leave_GN7V-65751 or Leave_GN7V-65991 or Leave_GN7V-41274 or Leave_GN7V-42050 or Leave_GN7V-43803 or Leave_GN7V-44377 or Leave_GN7V-45656 or Leave_GN7V-46118 or Leave_GN7V-47631 or Leave_GN7V-47785 or Leave_GN7V-47939 or Leave_GN7V-48118 or Leave_GN7V-49924 or Leave_GN7V-52289 or Leave_GN7V-53237 or Leave_GN7V-56809 or Leave_GN7V-60301 or Leave_GN7V-62859

217. Leave R ASPAMINOTRANS-RXN c (Leave_MNXR96079_c)
   Leave_2-KETOGLUTARATE + Leave_L-ASPARTATE <=> Leave_GLT + Leave OXALACETIC ACID  (cytosol)
   Genes: Leave_GN7V-55492 or Leave_GN7V-63780 or Leave_GN7V-48344 or Leave_GN7V-50509 or Leave_GN7V-62172 or Leave_GN7V-48800 or Leave_GN7V-43846 or Leave_GN7V-49869 or Leave_GN7V-49377 or Leave_GN7V-47897 or Leave_GN7V-47759 or Leave_GN7V-47635 or Leave_GN7V-61625 or Leave_GN7V-50050 or Leave_GN7V-42854 or Leave_GN7V-64674

218. Leave R BRANCHED-CHAINAMINOTRANSFERVAL-RXN c (Leave_MNXR96230_c)
   Leave_2-KETOGLUTARATE + Leave_VAL <=> Leave_2-KETO-ISOVALERATE + Leave_GLT  (cytosol)
   Genes: Leave_GN7V-55135 or Leave_GN7V-61045

219. TSR_GLT
   0.25 Leave_ATP + Leave_GLT + 0.25 Root_ATP => 0.25 Leave_ADP + 0.25 Leave_PROTON + 0.25 Leave_Pi + 0.25 Root_ADP + Root_GLT + 0.25 Root_PROTON + 0.25 Root_Pi  (cytosol)

220. Leave R RXN-5461 c (Leave_RXN-5461_c)
   Leave_DTDP-DEOH-DEOXY-GLUCOSE + Leave_NADPH + Leave_PROTON => Leave_DTDP-RHAMNOSE + Leave_NADP  (cytosol)
   Genes: Leave_GN7V-50085 or Leave_GN7V-49040 or Leave_GN7V-63844

221. Leave R DTDPRHAMSYNTHMULTI-RXN c (Leave_DTDPRHAMSYNTHMULTI-RXN_c)
   Leave_DTDP-RHAMNOSE + Leave_NAD => Leave_DTDP-DEOH-DEOXY-GLUCOSE + Leave_NADH + Leave_PROTON  (cytosol)
   Genes: Leave_GN7V-50085 or Leave_GN7V-49040 or Leave_GN7V-63844

222. Leave R RXN-5481 c (Leave_MNXR151311_c)
   Leave_CPD-663 + Leave_NADPH + Leave_PROTON => Leave_NADP + Leave_UDP-L-RHAMNOSE  (cytosol)
   Genes: Leave_GN7V-50085 or Leave_GN7V-49040 or Leave_GN7V-63844

223. Leave R RXN-7978-NADP c (Leave_RXN-7978-NADP_c)
   Leave_CPD1F-130 + Leave_NADPH + Leave_OXYGEN-MOLECULE + Leave_PROTON => Leave_CPD1F-131 + Leave_NADP + Leave_WATER  (cytosol)
   Genes: Leave_GN7V-65084 or Leave_GN7V-65254 or Leave_GN7V-40637 or Leave_GN7V-42136 or Leave_GN7V-52084 or Leave_GN7V-52462 or Leave_GN7V-52835 or Leave_GN7V-55112 or Leave_GN7V-55376 or Leave_GN7V-55781 or Leave_GN7V-59812 or Leave_GN7V-62904 or Leave_GN7V-64166

224. Leave R GTP-CYCLOHYDRO-II-RXN c (Leave_MNXR100454_c)
   Leave_GTP + 3 Leave_WATER => Leave_DIAMINO-OH-PHOSPHORIBOSYLAMINO-PYR + Leave_FORMATE + Leave_PPI + 2 Leave_PROTON  (cytosol)
   Genes: Leave_GN7V-44103 or Leave_GN7V-44009 or Leave_GN7V-46614 or Leave_GN7V-48339 or Leave_GN7V-48704 or Leave_GN7V-59525 or Leave_GN7V-63317 or Leave_GN7V-64257

225. Leave R RXN-7979-NADP c (Leave_RXN-7979-NADP_c)
   Leave_CPD1F-131 + Leave_NADPH + Leave_OXYGEN-MOLECULE + Leave_PROTON => Leave_CPD1F-133 + Leave_NADP + Leave_WATER  (cytosol)
   Genes: Leave_GN7V-65084 or Leave_GN7V-65254 or Leave_GN7V-40637 or Leave_GN7V-42136 or Leave_GN7V-52084 or Leave_GN7V-52462 or Leave_GN7V-52835 or Leave_GN7V-55112 or Leave_GN7V-55376 or Leave_GN7V-55781 or Leave_GN7V-59812 or Leave_GN7V-62904 or Leave_GN7V-64166

226. Leave R HYDROXYMETHYLGLUTARYL-COA-SYNTHASE-RXN c (Leave_MNXR145222_c)
   Leave_ACETOACETYL-COA + Leave_ACETYL-COA + Leave_WATER => Leave_3-HYDROXY-3-METHYL-GLUTARYL-COA + Leave_CO-A + Leave_PROTON  (cytosol)
   Genes: Leave_GN7V-65369 or Leave_GN7V-40939 or Leave_GN7V-46547 or Leave_GN7V-52676 or Leave_GN7V-54948 or Leave_GN7V-55225 or Leave_GN7V-55817